Methane metabolism in Gardnerella vaginalis
Subsystem of 2702.148 (emmamglass/bacterialvaginosis_interactions), a genome-scale metabolic model of Gardnerella vaginalis. It holds 3 reactions and 3 genes.
The model file names no subsystems; reactions are grouped by the subsystem or pathway that their identifiers have in BiGG, VMH, KEGG or MetaCyc, so a group may be only a fragment of its pathway.
The model names genes by KEGG entries, such as gva:HMPREF0424_0114. These are probably homologs, not this organism's own genes.

1. Fructose-Bisphosphate Aldolase, Putative, EC 4.1.2.13
   Glycerone-phosphate + Glyceraldehyde3-phosphate ⇌ D-fructose-1,6-bisphosphate  (cytosol)
   Genes: gva:HMPREF0424_0114

2. 5,10-methylenetetrahydromethanopterin:glycine hydroxymethyltransferase, EC 2.1.2.-, 2.1.2.1
   H4MPT + L-Serine ⇌ 5,10-Methylenetetrahydromethanopterin + H2O + Glycine  (cytosol)
   Genes: emt:CPZ25_004365

3. carbon-monoxide,water:ferredoxin oxidoreductase, EC 1.2.7.4
   CO2 + 3 H+ + Reducedferredoxin ⇌ CO + H2O + Oxidizedferredoxin  (cytosol)
   Genes: cthm:CFE_0172